phaeogem Phytophthora infestans: glycine betaine degradation III
Organism: Phytophthora infestans
3 reactions and 5 genes.

- L-serine + a tetrahydrofolate <=> glycine + a 5,10-methylenetetrahydrofolate + H2O in the cytosol. 5,10-Methylenetetrahydrofolate:glycine hydroxymethyltransferase, encoded by (PITG_14696T0) or (PITG_06427T0) or (PITG_15321T0) or (PITG_23108T0).
- 2-aminoprop-2-enoate => 2-iminopropanoate in the cytosol. RXN-15124, no gene assigned.
- 2-iminopropanoate + H2O => ammonium + pyruvate in the cytosol. RXN-15127, encoded by PITG_00939T0.

Genes: PITG_14696T0, PITG_06427T0, PITG_15321T0, PITG_23108T0, PITG_00939T0